Glyoxylate Metabolism in an organism or community that the file does not name
Subsystem of ic_1306 (pascalaldo/bigg_models_data), a genome-scale metabolic model of an organism or community that the file does not name. It holds 4 reactions and 4 genes.

1. glyoxalate carboligase, EC 4.1.1.47
   2 Glyoxylate + H+ → CO2 + 2-Hydroxy-3-oxopropanoate  (cytosol)
   Genes: c0622

2. glycerate kinase, EC 2.7.1.31
   (R)-Glycerate + ATP → ADP + 3-Phospho-D-glycerate + H+  (cytosol)
   Genes: c0628

3. Glycolate dehydrogenase (NAD), EC 1.1.1.26, 1.1.1.29, 1.1.1.79
   Glyoxylate + NADH + H+ → Glycolate + NAD+  (cytosol)
   Genes: c4372 or c1295

4. Glycolate dehydrogenase (NADP), EC 1.1.1.79
   Glyoxylate + H+ + NADPH → Glycolate + NADP+  (cytosol)
   Genes: c1295 or c4372

Genes: c0622, c0628, c4372, c1295